BiGGr 562_13753: Transport, Outer Membrane Porin (part 2 of 2)
Organism: Escherichia coli (genome 562.13753)
268 reactions and 9 genes.
The model file names no subsystems; reactions are grouped by the subsystem or pathway that their identifiers have in BiGG, VMH, KEGG or MetaCyc, so a group may be only a fragment of its pathway.

135. N-Acetyl-D-glucosamine transport via diffusion (extracellular to periplasm)
   N-acetyl-D-glucosamine [extracellular space] <-> N-acetyl-D-glucosamine [periplasm]
   Genes: MAILLFGJ_00767 or MAILLFGJ_01443 or MAILLFGJ_01894 or MAILLFGJ_02844

136. L-methionine transport via diffusion (extracellular to periplasm)
   L-methionine [extracellular space] <-> L-methionine [periplasm]
   Genes: MAILLFGJ_00767 or MAILLFGJ_01443 or MAILLFGJ_01894 or MAILLFGJ_02844

137. mannitol transport via diffusion (extracellular to periplasm)
   D-mannitol [extracellular space] <-> D-mannitol [periplasm]
   Genes: MAILLFGJ_01894 or MAILLFGJ_02844 or MAILLFGJ_00767 or MAILLFGJ_01443

138. glucose 6-phosphate transport via diffusion (extracellular to periplasm)
   D-glucopyranose 6-phosphate(2-) [extracellular space] <-> D-glucopyranose 6-phosphate(2-) [periplasm]
   Genes: MAILLFGJ_00767 or MAILLFGJ_01443 or MAILLFGJ_01894 or MAILLFGJ_02844

139. sodium transport via diffusion (extracellular to periplasm)
   sodium(1+) [extracellular space] <-> sodium(1+) [periplasm]
   Genes: MAILLFGJ_00767 or MAILLFGJ_01443 or MAILLFGJ_01894 or MAILLFGJ_02844

140. molybdate transport via diffusion (extracellular to periplasm)
   molybdate [extracellular space] <-> molybdate [periplasm]
   Genes: MAILLFGJ_00767 or MAILLFGJ_01443 or MAILLFGJ_01894 or MAILLFGJ_02844

141. nickel transport via diffusion (extracellular to periplasm)
   nickel(2+) [extracellular space] <-> nickel(2+) [periplasm]
   Genes: MAILLFGJ_00767 or MAILLFGJ_01443 or MAILLFGJ_01894 or MAILLFGJ_02844

142. Nicotinic acid transport via diffusion (extracellular to periplasm)
   nicotinate [extracellular space] <-> nicotinate [periplasm]
   Genes: MAILLFGJ_00767 or MAILLFGJ_01443 or MAILLFGJ_01894 or MAILLFGJ_02844

143. ammonia transport via diffusion (extracellular to periplasm)
   ammonium [extracellular space] <-> ammonium [periplasm]
   Genes: MAILLFGJ_01894 or MAILLFGJ_02844 or MAILLFGJ_00767 or MAILLFGJ_01443

144. hydrogen peroxide transport via diffusion (external)
   hydrogen peroxide [extracellular space] <-> hydrogen peroxide [periplasm]
   Genes: MAILLFGJ_00767 or MAILLFGJ_01443 or MAILLFGJ_01894 or MAILLFGJ_02844

145. adenine transport via diffusion (extracellular to periplasm)
   adenine [extracellular space] <-> adenine [periplasm]
   Genes: MAILLFGJ_00767 or MAILLFGJ_01443 or MAILLFGJ_01894 or MAILLFGJ_02844

146. arsenite transport via diffusion (extracellular to periplasm)
   arsenite(3-) [extracellular space] <-> arsenite(3-) [periplasm]
   Genes: MAILLFGJ_00767 or MAILLFGJ_01443 or MAILLFGJ_01894 or MAILLFGJ_02844

147. agmatine transport via diffusion (extracellular to periplasm)
   agmatinium(2+) [extracellular space] <-> agmatinium(2+) [periplasm]
   Genes: MAILLFGJ_00767 or MAILLFGJ_01443 or MAILLFGJ_01894 or MAILLFGJ_02844

148. L-alanine transport via diffusion (extracellular to periplasm)
   L-alanine [extracellular space] <-> L-alanine [periplasm]
   Genes: MAILLFGJ_00767 or MAILLFGJ_01894 or MAILLFGJ_02844 or MAILLFGJ_01443

149. beta-alanine transport via diffusion (extracellular to periplasm)
   beta-alanine [extracellular space] <-> beta-alanine [periplasm]
   Genes: MAILLFGJ_00767 or MAILLFGJ_01443 or MAILLFGJ_01894 or MAILLFGJ_02844

150. D-Alanine transport via diffusion (extracellular to periplasm)
   D-alanine [extracellular space] <-> D-alanine [periplasm]
   Genes: MAILLFGJ_00767 or MAILLFGJ_01443 or MAILLFGJ_01894 or MAILLFGJ_02844

151. 2-O-alpha-mannosyl-D-glycerate transport via diffusion (extracellular to periplasm)
   2-(alpha-D-mannosyl)-D-glycerate [extracellular space] <-> 2-(alpha-D-mannosyl)-D-glycerate [periplasm]
   Genes: MAILLFGJ_00767 or MAILLFGJ_01443 or MAILLFGJ_01894 or MAILLFGJ_02844

152. AMP transport via diffusion (extracellular to periplasm)
   adenosine 5'-monophosphate(2-) [extracellular space] <-> adenosine 5'-monophosphate(2-) [periplasm]
   Genes: MAILLFGJ_02844 or MAILLFGJ_00767 or MAILLFGJ_01443 or MAILLFGJ_01894

153. D-fructuronate transport via diffusion (extracellular)
   D-fructofuranuronate [extracellular space] <-> D-fructofuranuronate [periplasm]
   Genes: MAILLFGJ_00767 or MAILLFGJ_01443 or MAILLFGJ_01894 or MAILLFGJ_02844

154. L-arabinose transport via diffusion (extracellular to periplasm)
   aldehydo-L-arabinose [extracellular space] <-> aldehydo-L-arabinose [periplasm]
   Genes: MAILLFGJ_00767 or MAILLFGJ_01443 or MAILLFGJ_01894 or MAILLFGJ_02844

155. L-arginine transport via diffusion (extracellular to periplasm)
   L-argininium(1+) [extracellular space] <-> L-argininium(1+) [periplasm]
   Genes: MAILLFGJ_00767 or MAILLFGJ_01443 or MAILLFGJ_01894 or MAILLFGJ_02844

156. L-ascorbate transport via diffusion (extracellular to periplasm)
   L-ascorbic acid [extracellular space] <-> L-ascorbic acid [periplasm]
   Genes: MAILLFGJ_00767 or MAILLFGJ_01443 or MAILLFGJ_01894 or MAILLFGJ_02844

157. D-glycerate transport via diffusion (extracellular to periplasm)
   D-glycerate [extracellular space] <-> D-glycerate [periplasm]
   Genes: MAILLFGJ_00767 or MAILLFGJ_01443 or MAILLFGJ_01894 or MAILLFGJ_02844

158. Butyrate transport via diffusion (extracellular to periplasm)
   butyrate [extracellular space] <-> butyrate [periplasm]
   Genes: MAILLFGJ_00767 or MAILLFGJ_01443 or MAILLFGJ_01894 or MAILLFGJ_02844

159. choline transport via diffusion (extracellular to periplasm)
   choline [extracellular space] <-> choline [periplasm]
   Genes: MAILLFGJ_00767 or MAILLFGJ_01443 or MAILLFGJ_01894 or MAILLFGJ_02844

160. S-methyl-L-methionine transport via diffusion (extracellular to periplasm)
   S-methyl-L-methionine [extracellular space] <-> S-methyl-L-methionine [periplasm]
   Genes: MAILLFGJ_00767 or MAILLFGJ_01443 or MAILLFGJ_01894 or MAILLFGJ_02844

161. iron (III) transport via diffusion (extracellular to periplasm)
   iron(3+) [extracellular space] <-> iron(3+) [periplasm]
   Genes: MAILLFGJ_00767 or MAILLFGJ_01443 or MAILLFGJ_01894 or MAILLFGJ_02844

162. magnesium (Mg+2) transport via diffusion (extracellular to periplasm)
   magnesium(2+) [extracellular space] <-> magnesium(2+) [periplasm]
   Genes: MAILLFGJ_00767 or MAILLFGJ_01443 or MAILLFGJ_01894 or MAILLFGJ_02844

163. zinc (Zn+2) transport via diffusion (extracellular to periplasm)
   zinc(2+) [extracellular space] <-> zinc(2+) [periplasm]
   Genes: MAILLFGJ_00767 or MAILLFGJ_01443 or MAILLFGJ_01894 or MAILLFGJ_02844

164. cadmium (Cd+2) transport via diffusion (extracellular to periplasm)
   cadmium(2+) [extracellular space] <-> cadmium(2+) [periplasm]
   Genes: MAILLFGJ_00767 or MAILLFGJ_01443 or MAILLFGJ_01894 or MAILLFGJ_02844

165. CO2 transport via diffusion (extracellular to periplasm)
   carbon dioxide [extracellular space] <-> carbon dioxide [periplasm]
   Genes: MAILLFGJ_00767 or MAILLFGJ_01443 or MAILLFGJ_01894 or MAILLFGJ_02844

166. L-carnitine transport via diffusion (extracellular to periplasm)
   (R)-carnitine [extracellular space] <-> (R)-carnitine [periplasm]
   Genes: MAILLFGJ_00767 or MAILLFGJ_01443 or MAILLFGJ_01894 or MAILLFGJ_02844

167. cobalt (Co+2) transport via diffusion (extracellular to periplasm)
   cobalt(2+) [extracellular space] <-> cobalt(2+) [periplasm]
   Genes: MAILLFGJ_00767 or MAILLFGJ_01443 or MAILLFGJ_01894 or MAILLFGJ_02844

168. deoxyinosine transport via diffusion (extracellular to periplasm)
   2'-deoxyinosine [extracellular space] <-> 2'-deoxyinosine [periplasm]
   Genes: MAILLFGJ_00767 or MAILLFGJ_01443 or MAILLFGJ_01894 or MAILLFGJ_02844

169. dIMP transport via diffusion (extracellular to periplasm)
   2'-deoxyinosine 5'-phosphate(2-) [extracellular space] <-> 2'-deoxyinosine 5'-phosphate(2-) [periplasm]
   Genes: MAILLFGJ_00767 or MAILLFGJ_01443 or MAILLFGJ_01894 or MAILLFGJ_02844

170. Dimethyl sulfide transport via diffusion (extracellular to periplasm)
   dimethyl sulfide [extracellular space] <-> dimethyl sulfide [periplasm]
   Genes: MAILLFGJ_00767 or MAILLFGJ_01443 or MAILLFGJ_01894 or MAILLFGJ_02844

171. cytosine transport via diffusion (extracellular to periplasm)
   cytosine [extracellular space] <-> cytosine [periplasm]
   Genes: MAILLFGJ_00767 or MAILLFGJ_01443 or MAILLFGJ_01894 or MAILLFGJ_02844

172. Cyanate transport via diffusion (extracellular to periplasm)
   cyanate [extracellular space] <-> cyanate [periplasm]
   Genes: MAILLFGJ_02844 or MAILLFGJ_00767 or MAILLFGJ_01443 or MAILLFGJ_01894

173. mercury (Hg+2) transport via diffusion (extracellular to periplasm)
   mercury(2+) [extracellular space] <-> mercury(2+) [periplasm]
   Genes: MAILLFGJ_00767 or MAILLFGJ_01443 or MAILLFGJ_01894 or MAILLFGJ_02844

174. xanthosine transport via diffusion (extracellular to periplasm)
   xanthosine [extracellular space] <-> xanthosine [periplasm]
   Genes: MAILLFGJ_00767 or MAILLFGJ_01443 or MAILLFGJ_01894 or MAILLFGJ_02844

175. L-cysteine transport via diffusion (extracellular to periplasm)
   L-cysteine zwitterion [extracellular space] <-> L-cysteine zwitterion [periplasm]
   Genes: MAILLFGJ_00767 or MAILLFGJ_01443 or MAILLFGJ_01894 or MAILLFGJ_02844

176. cytidine transport via diffusion (extracellular to periplasm)
   cytidine [extracellular space] <-> cytidine [periplasm]
   Genes: MAILLFGJ_00767 or MAILLFGJ_01443 or MAILLFGJ_01894 or MAILLFGJ_02844

177. Dihydroxyacetone transport via diffusion (extracellular to periplasm)
   dihydroxyacetone [extracellular space] <-> dihydroxyacetone [periplasm]
   Genes: MAILLFGJ_00767 or MAILLFGJ_01443 or MAILLFGJ_01894 or MAILLFGJ_02844

178. ethanol transport via diffusion (extracellular to periplasm)
   ethanol [extracellular space] <-> ethanol [periplasm]
   Genes: MAILLFGJ_00767 or MAILLFGJ_01443 or MAILLFGJ_01894 or MAILLFGJ_02844

179. Decanoate transport via diffusion (extracellular to periplasm)
   decanoate [extracellular space] <-> decanoate [periplasm]
   Genes: MAILLFGJ_00767 or MAILLFGJ_01443 or MAILLFGJ_01894 or MAILLFGJ_02844

180. acetoacetate transport via diffusion (extracellular to periplasm)
   acetoacetate [extracellular space] <-> acetoacetate [periplasm]
   Genes: MAILLFGJ_00767 or MAILLFGJ_01443 or MAILLFGJ_01894 or MAILLFGJ_02844

181. deoxyguanosine transport via diffusion (extracellular to periplasm)
   2'-deoxyguanosine [extracellular space] <-> 2'-deoxyguanosine [periplasm]
   Genes: MAILLFGJ_00767 or MAILLFGJ_01443 or MAILLFGJ_01894 or MAILLFGJ_02844

182. h2s transport via diffusion (extracellular to periplasm)
   hydrogen sulfide [extracellular space] <-> hydrogen sulfide [periplasm]
   Genes: MAILLFGJ_01894 or MAILLFGJ_02844 or MAILLFGJ_00767 or MAILLFGJ_01443

183. tyramine transport via diffusion (extracellular to periplasm)
   tyraminium [extracellular space] <-> tyraminium [periplasm]
   Genes: MAILLFGJ_00767 or MAILLFGJ_01443 or MAILLFGJ_01894 or MAILLFGJ_02844

184. CMP transport via diffusion (extracellular to periplasm)
   cytidine 5'-monophosphate(2-) [extracellular space] <-> cytidine 5'-monophosphate(2-) [periplasm]
   Genes: MAILLFGJ_00767 or MAILLFGJ_01443 or MAILLFGJ_01894 or MAILLFGJ_02844

185. dUMP transport via diffusion (extracellular to periplasm)
   dUMP(2-) [extracellular space] <-> dUMP(2-) [periplasm]
   Genes: MAILLFGJ_00767 or MAILLFGJ_01443 or MAILLFGJ_01894 or MAILLFGJ_02844

186. XMP transport via diffusion (extracellular to periplasm)
   5'-xanthylate(2-) [extracellular space] <-> 5'-xanthylate(2-) [periplasm]
   Genes: MAILLFGJ_00767 or MAILLFGJ_01443 or MAILLFGJ_01894 or MAILLFGJ_02844

187. formaldehyde transport via diffusion (extracellular to periplasm)
   formaldehyde [extracellular space] <-> formaldehyde [periplasm]
   Genes: MAILLFGJ_00767 or MAILLFGJ_01443 or MAILLFGJ_01894 or MAILLFGJ_02844

188. copper (Cu+2) transport via diffusion (extracellular to periplasm)
   copper(2+) [extracellular space] <-> copper(2+) [periplasm]
   Genes: MAILLFGJ_01894 or MAILLFGJ_02844 or MAILLFGJ_00767 or MAILLFGJ_01443

189. chloride (Cl-1) transport via diffusion (extracellular to periplasm)
   chloride [extracellular space] <-> chloride [periplasm]
   Genes: MAILLFGJ_00767 or MAILLFGJ_01443 or MAILLFGJ_01894 or MAILLFGJ_02844

190. D-cysteine transport via diffusion (extracellular to periplasm)
   D-cysteine zwitterion [extracellular space] <-> D-cysteine zwitterion [periplasm]
   Genes: MAILLFGJ_00767 or MAILLFGJ_01443 or MAILLFGJ_01894 or MAILLFGJ_02844

191. GMP transport via diffusion (extracellular to periplasm)
   guanosine 5'-monophosphate(2-) [extracellular space] <-> guanosine 5'-monophosphate(2-) [periplasm]
   Genes: MAILLFGJ_02844 or MAILLFGJ_00767 or MAILLFGJ_01443 or MAILLFGJ_01894

192. IMP transport via diffusion (extracellular to periplasm)
   IMP(2-) [extracellular space] <-> IMP(2-) [periplasm]
   Genes: MAILLFGJ_00767 or MAILLFGJ_01443 or MAILLFGJ_01894 or MAILLFGJ_02844

193. glycero-3-phospho-1-inositol transport via diffusion (extracellular to periplasm)
   1-(sn-glycero-3-O-phosphonato)-1D-myo-inositol [extracellular space] <-> 1-(sn-glycero-3-O-phosphonato)-1D-myo-inositol [periplasm]
   Genes: MAILLFGJ_00767 or MAILLFGJ_01443 or MAILLFGJ_01894 or MAILLFGJ_02844

194. glycerophoglycerol transport via diffusion (extracellular to periplasm)
   sn-glycero-3-phosphoglycerol(1-) [extracellular space] <-> sn-glycero-3-phosphoglycerol(1-) [periplasm]
   Genes: MAILLFGJ_00767 or MAILLFGJ_01443 or MAILLFGJ_01894 or MAILLFGJ_02844

195. glycero-3-phosphoethanolamine transport via diffusion (extracellular to periplasm)
   glycerophosphatidylethanolamine [extracellular space] <-> glycerophosphatidylethanolamine [periplasm]
   Genes: MAILLFGJ_01443 or MAILLFGJ_01894 or MAILLFGJ_02844 or MAILLFGJ_00767

196. glycero-3-phosphocholine transport via diffusion (extracellular to periplasm)
   choline alfoscerate [extracellular space] <-> choline alfoscerate [periplasm]
   Genes: MAILLFGJ_00767 or MAILLFGJ_01443 or MAILLFGJ_01894 or MAILLFGJ_02844

197. UMP transport via diffusion (extracellular to periplasm)
   uridine 5'-monophosphate(2-) [extracellular space] <-> uridine 5'-monophosphate(2-) [periplasm]
   Genes: MAILLFGJ_01443 or MAILLFGJ_01894 or MAILLFGJ_02844 or MAILLFGJ_00767

198. D-glucose 1-phosphate transport via diffusion
   D-glucopyranose 1-phosphate(2-) [extracellular space] <-> D-glucopyranose 1-phosphate(2-) [periplasm]
   Genes: MAILLFGJ_00767 or MAILLFGJ_01443 or MAILLFGJ_01894 or MAILLFGJ_02844

199. shikimate transport via diffusion (extracellular to periplasm)
   shikimate [extracellular space] <-> shikimate [periplasm]
   Genes: MAILLFGJ_00767 or MAILLFGJ_01443 or MAILLFGJ_01894 or MAILLFGJ_02844

200. Manganese (Mn+2) transport via diffusion (extracellular to periplasm)
   manganese(2+) [extracellular space] <-> manganese(2+) [periplasm]
   Genes: MAILLFGJ_00767 or MAILLFGJ_01443 or MAILLFGJ_01894 or MAILLFGJ_02844

201. D-galactose 1-phosphate transport via diffusion (extracellular to periplasm)
   alpha-D-galactose 1-phosphate(2-) [extracellular space] <-> alpha-D-galactose 1-phosphate(2-) [periplasm]
   Genes: MAILLFGJ_00767 or MAILLFGJ_01443 or MAILLFGJ_01894 or MAILLFGJ_02844

202. superoxide anion transport via diffusion (extracellular to periplasm)
   superoxide [extracellular space] <-> superoxide [periplasm]
   Genes: MAILLFGJ_01894 or MAILLFGJ_02844 or MAILLFGJ_00767 or MAILLFGJ_01443

203. L-homoserine transport via diffusion (extracellular to periplasm)
   L-homoserine [extracellular space] <-> L-homoserine [periplasm]
   Genes: MAILLFGJ_00767 or MAILLFGJ_01443 or MAILLFGJ_01894 or MAILLFGJ_02844

204. SO2 transport via diffusion (extracellular to periplasm)
   sulfur dioxide [extracellular space] <-> sulfur dioxide [periplasm]
   Genes: MAILLFGJ_00767 or MAILLFGJ_01443 or MAILLFGJ_01894 or MAILLFGJ_02844

205. dAMP transport via diffusion (extracellular to periplasm)
   2'-deoxyadenosine 5'-monophosphate(2-) [extracellular space] <-> 2'-deoxyadenosine 5'-monophosphate(2-) [periplasm]
   Genes: MAILLFGJ_00767 or MAILLFGJ_01443 or MAILLFGJ_01894 or MAILLFGJ_02844

206. dCMP transport via diffusion (extracellular to periplasm)
   2'-deoxycytosine 5'-monophosphate(2-) [extracellular space] <-> 2'-deoxycytosine 5'-monophosphate(2-) [periplasm]
   Genes: MAILLFGJ_00767 or MAILLFGJ_01443 or MAILLFGJ_01894 or MAILLFGJ_02844

207. dGMP transport via diffusion (extracellular to periplasm)
   2'-deoxyguanosine 5'-monophosphate(2-) [extracellular space] <-> 2'-deoxyguanosine 5'-monophosphate(2-) [periplasm]
   Genes: MAILLFGJ_00767 or MAILLFGJ_01443 or MAILLFGJ_01894 or MAILLFGJ_02844

208. dTMP transport via diffusion (extracellular to periplasm)
   dTMP(2-) [extracellular space] <-> dTMP(2-) [periplasm]
   Genes: MAILLFGJ_00767 or MAILLFGJ_01443 or MAILLFGJ_01894 or MAILLFGJ_02844

209. O-Acetyl-L-serine transport via diffusion (extracellular to periplasm)
   O-acetyl-L-serine [extracellular space] <-> O-acetyl-L-serine [periplasm]
   Genes: MAILLFGJ_01894 or MAILLFGJ_02844 or MAILLFGJ_00767 or MAILLFGJ_01443

210. D-alanyl-D-alanine (DalaDala) transport via diffusion (extracellular to periplasm)
   D-alanyl-D-alanine zwitterion [extracellular space] <-> D-alanyl-D-alanine zwitterion [periplasm]
   Genes: MAILLFGJ_00767 or MAILLFGJ_01443 or MAILLFGJ_01894 or MAILLFGJ_02844

211. Malate transport via diffusion (extracellular to periplasm)
   (S)-malate(2-) [extracellular space] <-> (S)-malate(2-) [periplasm]
   Genes: MAILLFGJ_00767 or MAILLFGJ_01443 or MAILLFGJ_01894 or MAILLFGJ_02844

212. nitrate transport via diffusion (extracellular to periplasm)
   nitrate [extracellular space] <-> nitrate [periplasm]
   Genes: MAILLFGJ_01894 or MAILLFGJ_00767 or MAILLFGJ_01443 or MAILLFGJ_02844

213. ribose transport via diffusion (extracellular to periplasm)
   D-ribofuranose [extracellular space] <-> D-ribofuranose [periplasm]
   Genes: MAILLFGJ_00767 or MAILLFGJ_01443 or MAILLFGJ_01894 or MAILLFGJ_02844

214. Thiamine transport via diffusion (extracellular to periplasm)
   thiamine(1+) [extracellular space] <-> thiamine(1+) [periplasm]
   Genes: MAILLFGJ_00767 or MAILLFGJ_01443 or MAILLFGJ_01894 or MAILLFGJ_02844

215. L-xylulose transport via diffusion (extracellular to periplasm)
   L-xylulose [extracellular space] <-> L-xylulose [periplasm]
   Genes: MAILLFGJ_00767 or MAILLFGJ_01443 or MAILLFGJ_01894 or MAILLFGJ_02844

216. Allose transport via diffusion (extracellular to periplasm)
   aldehydo-D-allose [extracellular space] <-> aldehydo-D-allose [periplasm]
   Genes: MAILLFGJ_01443 or MAILLFGJ_00767 or MAILLFGJ_01894 or MAILLFGJ_02844

217. dihydroxyphenylacetaldehyde transport via diffusion (extracellular to periplasm)
   3,4-dihydroxyphenylacetaldehyde [extracellular space] <-> 3,4-dihydroxyphenylacetaldehyde [periplasm]
   Genes: MAILLFGJ_00767 or MAILLFGJ_01443 or MAILLFGJ_01894 or MAILLFGJ_02844

218. L-proline transport via diffusion (extracellular to periplasm)
   L-proline [extracellular space] <-> L-proline [periplasm]
   Genes: MAILLFGJ_01894 or MAILLFGJ_02844 or MAILLFGJ_00767 or MAILLFGJ_01443

219. guanosine transport via diffusion (extracellular to periplasm)
   guanosine [extracellular space] <-> guanosine [periplasm]
   Genes: MAILLFGJ_00767 or MAILLFGJ_01443 or MAILLFGJ_01894 or MAILLFGJ_02844

220. D-sorbitol transport via diffusion (extracellular to periplasm)
   D-glucitol [extracellular space] <-> D-glucitol [periplasm]
   Genes: MAILLFGJ_00767 or MAILLFGJ_01443 or MAILLFGJ_01894 or MAILLFGJ_02844

221. formate transport via diffusion (extracellular to periplasm)
   formate [extracellular space] <-> formate [periplasm]
   Genes: MAILLFGJ_00767 or MAILLFGJ_01443 or MAILLFGJ_01894 or MAILLFGJ_02844

222. alpha-ketoglutarate transport via diffusion (extracellular to periplasm)
   2-oxoglutarate(2-) [extracellular space] <-> 2-oxoglutarate(2-) [periplasm]
   Genes: MAILLFGJ_00767 or MAILLFGJ_01443 or MAILLFGJ_01894 or MAILLFGJ_02844

223. allantoin transport via diffusion (extracellular to periplasm)
   1-(5-hydroxy-2-oxo-2,3-dihydroimidazol-4-yl)urea [extracellular space] <-> 1-(5-hydroxy-2-oxo-2,3-dihydroimidazol-4-yl)urea [periplasm]
   Genes: MAILLFGJ_00767 or MAILLFGJ_01443 or MAILLFGJ_01894 or MAILLFGJ_02844

224. L-asparagine transport via diffusion (extracellular to periplasm)
   L-asparagine [extracellular space] <-> L-asparagine [periplasm]
   Genes: MAILLFGJ_00767 or MAILLFGJ_01443 or MAILLFGJ_01894 or MAILLFGJ_02844

225. propanal transport via diffusion (extracellular to periplasm)
   propanal [extracellular space] <-> propanal [periplasm]
   Genes: MAILLFGJ_00767 or MAILLFGJ_01443 or MAILLFGJ_01894 or MAILLFGJ_02844

226. calcium (Ca+2) transport via diffusion (extracellular to periplasm), EC 3.6.3.8
   calcium(2+) [extracellular space] <-> calcium(2+) [periplasm]
   Genes: MAILLFGJ_00767 or MAILLFGJ_01443 or MAILLFGJ_01894 or MAILLFGJ_02844

227. copper (Cu+1) transport via diffusion (extracellular to periplasm)
   copper(1+) [extracellular space] <-> copper(1+) [periplasm]
   Genes: MAILLFGJ_00767 or MAILLFGJ_01443 or MAILLFGJ_01894 or MAILLFGJ_02844

228. (R)-Propane-1,2-diol transport via diffusion (extracellular to periplasm)
   (R)-propane-1,2-diol [extracellular space] <-> (R)-propane-1,2-diol [periplasm]
   Genes: MAILLFGJ_00767 or MAILLFGJ_01443 or MAILLFGJ_01894 or MAILLFGJ_02844

229. L-Prolinylglycine transport via diffusion (extracellular to periplasm)
   L-prolinylglycine zwitterion [extracellular space] <-> L-prolinylglycine zwitterion [periplasm]
   Genes: MAILLFGJ_00767 or MAILLFGJ_01443 or MAILLFGJ_01894 or MAILLFGJ_02844

230. fructose 6-phosphate transport via diffusion (extracellular to periplasm)
   beta-D-fructofuranose 6-phosphate(2-) [extracellular space] <-> beta-D-fructofuranose 6-phosphate(2-) [periplasm]
   Genes: MAILLFGJ_00767 or MAILLFGJ_01443 or MAILLFGJ_01894 or MAILLFGJ_02844

231. D-glucosamine 6-phosphate transport via diffusion (extracellular to periplasm)
   alpha-D-glucosamine 6-phosphate(1-) [extracellular space] <-> alpha-D-glucosamine 6-phosphate(1-) [periplasm]
   Genes: MAILLFGJ_00767 or MAILLFGJ_01443 or MAILLFGJ_01894 or MAILLFGJ_02844

232. L-Cysteinylglycine transport via diffusion (extracellular to periplasm)
   L-cysteinylglycine zwitterion [extracellular space] <-> L-cysteinylglycine zwitterion [periplasm]
   Genes: MAILLFGJ_00767 or MAILLFGJ_01443 or MAILLFGJ_01894 or MAILLFGJ_02844

233. glutathione (ox) transport via diffusion (extracellular to periplasm)
   glutathione disulfide(2-) [extracellular space] <-> glutathione disulfide(2-) [periplasm]
   Genes: MAILLFGJ_00767 or MAILLFGJ_01443 or MAILLFGJ_01894 or MAILLFGJ_02844

234. glutathione transport via diffusion (extracellular to periplasm)
   glutathionate(1-) [extracellular space] <-> glutathionate(1-) [periplasm]
   Genes: MAILLFGJ_00767 or MAILLFGJ_01443 or MAILLFGJ_01894 or MAILLFGJ_02844

235. L-galactonate transport via diffusion (extracellular to periplasm)
   L-galactonate [extracellular space] <-> L-galactonate [periplasm]
   Genes: MAILLFGJ_02844 or MAILLFGJ_01894 or MAILLFGJ_01443 or MAILLFGJ_00767

236. D-Malate transport via diffusion (extracellular to periplasm)
   (R)-malate(2-) [extracellular space] <-> (R)-malate(2-) [periplasm]
   Genes: MAILLFGJ_01894 or MAILLFGJ_02844 or MAILLFGJ_00767 or MAILLFGJ_01443

237. Orotate transport via diffusion (extracellular to periplasm)
   orotate [extracellular space] <-> orotate [periplasm]
   Genes: MAILLFGJ_01894 or MAILLFGJ_01443 or MAILLFGJ_02844 or MAILLFGJ_00767

238. 5-Dehydro-D-gluconate transport via diffusion (extracellular to periplasm)
   5-dehydro-D-gluconate [extracellular space] <-> 5-dehydro-D-gluconate [periplasm]
   Genes: MAILLFGJ_01894 or MAILLFGJ_00767 or MAILLFGJ_01443 or MAILLFGJ_02844

239. tungstate transport via diffusion (extracellular to periplasm)
   tungstate [extracellular space] <-> tungstate [periplasm]
   Genes: MAILLFGJ_01443 or MAILLFGJ_02844 or MAILLFGJ_01894 or MAILLFGJ_00767

240. 5-Methylthio-D-ribose transport via proton diffusion (extracellular to periplasm)
   S-methyl-5-thio-D-ribofuranose [extracellular space] <-> S-methyl-5-thio-D-ribofuranose [periplasm]
   Genes: MAILLFGJ_01894 or MAILLFGJ_01443 or MAILLFGJ_02844 or MAILLFGJ_00767

241. propionate transport via diffusion
   propionate [extracellular space] <-> propionate [periplasm]
   Genes: MAILLFGJ_00767 or MAILLFGJ_01894 or MAILLFGJ_01443 or MAILLFGJ_02844

242. psicoselysine transporter via diffusion (extracellular)
   psicosyllysine(1+) [extracellular space] <-> psicosyllysine(1+) [periplasm]
   Genes: MAILLFGJ_01443 or MAILLFGJ_02844 or MAILLFGJ_01894 or MAILLFGJ_00767

243. thymine transport via diffusion (extracellular to periplasm)
   thymine [extracellular space] <-> thymine [periplasm]
   Genes: MAILLFGJ_00767 or MAILLFGJ_01894 or MAILLFGJ_02844 or MAILLFGJ_01443

244. L-alanyl-D-glutamate transport via diffusion (extracellular to periplasm)
   L-alanyl-D-glutamate(1-) [extracellular space] <-> L-alanyl-D-glutamate(1-) [periplasm]
   Genes: MAILLFGJ_02844 or MAILLFGJ_01894 or MAILLFGJ_00767 or MAILLFGJ_01443

245. 3-hydroxypropionate transport via diffusion (extracellular to periplasm)
   3-hydroxypropionate [extracellular space] <-> 3-hydroxypropionate [periplasm]
   Genes: MAILLFGJ_01894 or MAILLFGJ_01443 or MAILLFGJ_02844 or MAILLFGJ_00767

246. Minocycline transport via diffusion (extracellular to periplasm)
   minocycline zwitterion [extracellular space] <-> minocycline zwitterion [periplasm]
   Genes: MAILLFGJ_01894 or MAILLFGJ_00767 or MAILLFGJ_01443 or MAILLFGJ_02844

247. Doxorubicin transport via diffusion (extracellular to periplasm)
   doxorubicin [extracellular space] <-> doxorubicin [periplasm]
   Genes: MAILLFGJ_01443 or MAILLFGJ_02844 or MAILLFGJ_01894 or MAILLFGJ_00767

248. selenate transport via diffusion (extracellular to periplasm)
   selenate [extracellular space] <-> selenate [periplasm]
   Genes: MAILLFGJ_01894 or MAILLFGJ_01443 or MAILLFGJ_02844 or MAILLFGJ_00767

249. Methanol transport via diffusion (extracellular to periplasm)
   methanol [extracellular space] <-> methanol [periplasm]
   Genes: MAILLFGJ_01443 or MAILLFGJ_01894 or MAILLFGJ_02844 or MAILLFGJ_00767

250. Tetracycline transport via diffusion (extracellular to periplasm)
   tetracycline zwitterion [extracellular space] <-> tetracycline zwitterion [periplasm]
   Genes: MAILLFGJ_01443 or MAILLFGJ_00767 or MAILLFGJ_01894 or MAILLFGJ_02844

251. Chloramphenicol transport via diffusion (extracellular to periplasm)
   chloramphenicol [extracellular space] <-> chloramphenicol [periplasm]
   Genes: MAILLFGJ_02844 or MAILLFGJ_01443 or MAILLFGJ_01894 or MAILLFGJ_00767

252. L-alanyl-L-glutamate transport via diffusion (extracellular to periplasm)
   L-alanyl-L-glutamate(1-) [extracellular space] <-> L-alanyl-L-glutamate(1-) [periplasm]
   Genes: MAILLFGJ_01894 or MAILLFGJ_00767 or MAILLFGJ_01443 or MAILLFGJ_02844

253. selenite transport via diffusion (extracellular to periplasm)
   selenite(2-) [extracellular space] <-> selenite(2-) [periplasm]
   Genes: MAILLFGJ_01894 or MAILLFGJ_01443 or MAILLFGJ_02844 or MAILLFGJ_00767

254. D-tartrate transport via diffusion (extracellular to periplasm)
   D-tartrate(2-) [extracellular space] <-> D-tartrate(2-) [periplasm]
   Genes: MAILLFGJ_01894 or MAILLFGJ_02844 or MAILLFGJ_00767 or MAILLFGJ_01443

255. Biotin transport via diffusion (extracellular to periplasm)
   biotinate [extracellular space] <-> biotinate [periplasm]
   Genes: MAILLFGJ_02844 or MAILLFGJ_01894 or MAILLFGJ_00767 or MAILLFGJ_01443

256. arbutin transport via diffusion (extracellular to periplasm)
   hydroquinone O-beta-D-glucopyranoside [extracellular space] -> hydroquinone O-beta-D-glucopyranoside [periplasm]
   Genes: MAILLFGJ_02844 or MAILLFGJ_01443 or MAILLFGJ_01894 or MAILLFGJ_00767

257. pyridoxal transport via diffusion (extracellular)
   pyridoxal [extracellular space] <-> pyridoxal [periplasm]
   Genes: MAILLFGJ_02844 or MAILLFGJ_01443 or MAILLFGJ_01894 or MAILLFGJ_00767

258. pyridoxine transport via diffusion (extracellular)
   pyridoxine [extracellular space] <-> pyridoxine [periplasm]
   Genes: MAILLFGJ_02844 or MAILLFGJ_01443 or MAILLFGJ_01894 or MAILLFGJ_00767

259. D-xylonate transport via diffusion (extracellular)
   D-xylonate [extracellular space] <-> D-xylonate [periplasm]
   Genes: MAILLFGJ_01894 or MAILLFGJ_01443 or MAILLFGJ_02844

260. pyridoxamine transport via diffusion (extracellular)
   pyridoxaminium(1+) [extracellular space] <-> pyridoxaminium(1+) [periplasm]
   Genes: MAILLFGJ_02844 or MAILLFGJ_01443 or MAILLFGJ_01894 or MAILLFGJ_00767

261. Pseudouridine transport via diffusion (extracellular to periplasm)
   pseudouridine [extracellular space] <-> pseudouridine [periplasm]
   Genes: MAILLFGJ_01443 or MAILLFGJ_01894 or MAILLFGJ_02844 or MAILLFGJ_00767

262. chitobiose transport via diffusion (extracellular to periplasm)
   N,N'-diacetylchitobiose [extracellular space] <-> N,N'-diacetylchitobiose [periplasm]
   Genes: MAILLFGJ_02844 or MAILLFGJ_01443 or MAILLFGJ_01894 or MAILLFGJ_00767 or MAILLFGJ_01197

263. D-carnitine transport via diffusion (extracellular to periplasm)
   (S)-carnitine [extracellular space] <-> (S)-carnitine [periplasm]
   Genes: MAILLFGJ_01894 or MAILLFGJ_02844 or MAILLFGJ_00767 or MAILLFGJ_01443

264. Cellobiose transport via diffusion (extracellular to periplasm)
   cellobiose [extracellular space] <-> cellobiose [periplasm]
   Genes: MAILLFGJ_00767 or MAILLFGJ_01894 or MAILLFGJ_01443 or MAILLFGJ_02844

265. uric acid transport
   7H-purine-2,6,8-triol [extracellular space] <-> 7H-purine-2,6,8-triol [periplasm]
   Genes: MAILLFGJ_02844 or MAILLFGJ_00767 or MAILLFGJ_01443 or MAILLFGJ_01894

266. Fluoride transport via diffusion
   fluoride [periplasm] <-> fluoride [extracellular space]
   Genes: MAILLFGJ_00767 or MAILLFGJ_01443 or MAILLFGJ_02844 or MAILLFGJ_01894

267. L cystine transport via diffusion extracellular to periplasm
   L-cystine [extracellular space] <-> L-cystine [periplasm]
   Genes: MAILLFGJ_01443 or MAILLFGJ_00767 or MAILLFGJ_01894 or MAILLFGJ_02844

268. Quinate transport via diffusion (extracellular to periplasm)
   (-)-quinic acid [extracellular space] <-> (-)-quinic acid [periplasm]
   Genes: MAILLFGJ_02844 or MAILLFGJ_01894 or MAILLFGJ_00767 or MAILLFGJ_01443